SRR9275157.asm1 (Gibbons-Lab/2021_microbiome_course_data): Terpenoid backbone biosynthesis
Organism: an organism or community that the file does not name
4 reactions and 3 genes.
The model file names no subsystems; reactions are grouped by the subsystem or pathway that their identifiers have in BiGG, VMH, KEGG or MetaCyc, so a group may be only a fragment of its pathway.

- Geranylgeranyl diphosphate + Isopentenyl diphosphate => All trans Pentaprenyl diphosphate + Diphosphate in the cytosol. Geranylgeranyltranstransferase (EC 2.5.1.81), encoded by k141_164_17 or k141_64_39.
- Isopentenyl diphosphate + All trans Pentaprenyl diphosphate => All trans Hexaprenyl diphosphate + Diphosphate in the cytosol. Trans pentaprenyltranstransferase (EC 2.5.1.-), encoded by k141_164_17.
- 2-C-methyl-D-erythritol 2,4-cyclodiphosphate + Reduced ferredoxin + H+ <=> Oxidized ferredoxin + 1-hydroxy-2-methyl-2-(E)-butenyl 4-diphosphate + H2O in the cytosol. MECDPDH4E, encoded by k141_139_38.
- 2-C-methyl-D-erythritol 2,4-cyclodiphosphate + NADPH => 1-hydroxy-2-methyl-2-(E)-butenyl 4-diphosphate + H2O + NADP+ in the cytosol. 2C-methyl-D-erythritol 2,4 cyclodiphosphate dehydratase, encoded by k141_139_38.

Genes: k141_164_17, k141_64_39, k141_139_38